One subsystem of Path2Models BMID000000141685, a genome-scale metabolic model of Vibrio furnissii (strain DSM 14383 / NCTC 11218): 28 reactions and 37 genes.
The model assigns no subsystems; reactions are grouped by the KEGG pathway of their KEGG reaction, so a group may be only a fragment of its pathway. Arrows are two-way because the pipeline did not curate directions.

reaction | equation | compartment | EC | gene rule | PMID
L-aspartate:oxygen oxidoreductase | H(+) + hydrogen peroxide + Iminoaspartate <-> dioxygen + L-aspartate(1-) | intracellular | 1.4.3.16 | vfu_A00829 or MetaCyc_GHFS_829_MONOMER | -
L-aspartate:NADP+ oxidoreductase (deaminating) | H(+) + H(+) + Iminoaspartate + NADPH <-> L-aspartate(1-) + NADP(+) | intracellular | 1.4.1.21 | vfu_A00829 | -
L-aspartate:NAD+ oxidoreductase (deaminating) | H(+) + H(+) + NADH(2-) + Iminoaspartate <-> L-aspartate(1-) + NAD(+) | intracellular | 1.4.1.21 | vfu_A00829 | -
deamido-NAD+:ammonia ligase (AMP-forming) | H(+) + diphosphate(3-) + AMP + NAD(+) <-> NH4(+) + ATP + deamido-NAD(2-) | intracellular | 6.3.1.5, 6.3.5.1 | vfu_B00512 or MetaCyc_GHFS_3618_MONOMER | -
Deamino-NAD+ nucleotidohydrolase | H2O + deamido-NAD(2-) <-> 2 H(+) + AMP + nicotinate beta-D-ribonucleotide | intracellular | 3.6.1.22, 3.6.1.9 | vfu_A00035 | -
Nicotinate-nucleotide:pyrophosphate phosphoribosyltransferase (carboxylating) | 2 H(+) + 5-phosphoribosyl diphosphate + quinolinate(2-) <-> diphosphate(3-) + CO(2) + nicotinate beta-D-ribonucleotide | intracellular | 2.4.2.19 | vfu_A00873 or MetaCyc_GHFS_873_MONOMER | -
Nicotinate D-ribonucleotide phosphohydrolase | nicotinate beta-D-ribonucleotide + H2O <-> beta-D-ribosylnicotinate + phosphate | intracellular | 3.1.3.5 | vfu_A01148 or vfu_A01336 or vfu_A02985 or vfu_B00241 or vfu_B01496 | -
Nicotinate D-ribonucleoside:orthophosphate ribosyltransferase | H(+) + nicotinate + alpha-D-ribose 1-phosphate(2-) <-> beta-D-ribosylnicotinate + phosphate | intracellular | 2.4.2.1 | vfu_A02877 or vfu_B01062 | -
ATP:nicotinamide-nucleotide adenylyltransferase | H(+) + nicotinate beta-D-ribonucleotide + ATP <-> diphosphate(3-) + deamido-NAD(2-) | intracellular | 2.7.7.1, 2.7.7.18 | vfu_B00511 or MetaCyc_GHFS_3617_MONOMER | -
Deamido-NAD+:L-glutamine amido-ligase (AMP-forming) | H2O + ATP + deamido-NAD(2-) + L-glutamine zwitterion <-> H(+) + diphosphate(3-) + AMP + NAD(+) + L-glutamate | intracellular | 6.3.1.5, 6.3.5.1 | vfu_B00512 or MetaCyc_GHFS_3618_MONOMER | -
NAD+ phosphohydrolase | H2O + NAD(+) <-> 2 H(+) + AMP + beta-nicotinamide D-ribonucleotide | intracellular | 3.6.1.22, 3.6.1.9, 6.5.1.2 | vfu_A00035 or MetaCyc_GHFS_41_MONOMER | -
ATP:nicotinamide-nucleotide adenylyltransferase | H(+) + ATP + beta-nicotinamide D-ribonucleotide <-> diphosphate(3-) + NAD(+) | intracellular | 2.7.7.1, 2.7.7.18 | vfu_B00511 | -
ATP:NAD+ 2'-phosphotransferase | H(+) + NADP(+) + ADP <-> ATP + NAD(+) | intracellular | 2.7.1.23 | vfu_A02731 or vfu_A00482 or vfu_B00202 or vfu_B00203 or MetaCyc_GHFS_2693_MONOMER | -
NADPH:NAD+ oxidoreductase | NADPH + NAD(+) <-> NADH(2-) + NADP(+) | intracellular | 1.6.1.1, 1.6.1.2 | vfu_A00482 or vfu_B00202 or vfu_B00203 or vfu_A02731 or MetaCyc_GHFS_3318_MONOMER or MetaCyc_GHFS_3319_MONOMER or MetaCyc_GHFS_3320_MONOMER or MetaCyc_GHFS_492_MONOMER | -
6-hydroxy-3-succinoylpyridine hydrolase | 2 H(+) + 2 NADH(2-) + dioxygen + 4-(6-hydroxypyridin-3-yl)-4-oxobutanoate <-> 4-oxobutanoate + H2O + 2 NAD(+) + pyridine-2,5-diol | intracellular | 1.14.13.163, 3.7.1.- | - | -
2,5-dihydroxypyridine:oxygen 5,6-oxidoreductase | H(+) + N-formylmaleamate <-> dioxygen + pyridine-2,5-diol | intracellular | 1.13.11.9 | - | -
NADP+ 2'-phosphohydrolase | H2O + NADP(+) <-> NAD(+) + phosphate | intracellular | 3.1.3.- | - | -
NAD nucleosidase, mitochondrial | H2O + NAD(+) <-> H(+) + nicotinamide + ADP-D-ribose | intracellular | 3.2.2.5, 3.2.2.6, 3.5.1.- | - | -
Nicotinamide amidohydrolase | H2O + nicotinamide <-> NH4(+) + nicotinate | intracellular | 3.5.1.19 | vfu_B00337 or MetaCyc_GHFS_3295_MONOMER or MetaCyc_GHFS_3298_MONOMER or MetaCyc_GHFS_3449_MONOMER | -
Nicotinate D-ribonucleotide:diphosphate phosphoribosyltransferase | H(+) + nicotinate + 5-phosphoribosyl diphosphate <-> diphosphate(3-) + nicotinate beta-D-ribonucleotide | intracellular | 2.4.2.11 | vfu_B01128 or MetaCyc_GHFS_4193_MONOMER | -
Nicotinamide-D-ribonucleotide amidohydrolase | H2O + beta-nicotinamide D-ribonucleotide <-> NH4(+) + nicotinate beta-D-ribonucleotide | intracellular | 3.5.1.42 | MetaCyc_GHFS_2943_MONOMER | -
maleamate amidohydrolase | H2O + maleamate <-> maleate(2-) + NH4(+) | intracellular | 3.5.1.107 | - | -
Maleate cis-trans-isomerase | fumarate(2-) <-> maleate(2-) | intracellular | 5.2.1.1 | - | -
N-Ribosylnicotinamide:orthophosphate ribosyltransferase | H(+) + nicotinamide + alpha-D-ribose 1-phosphate(2-) <-> beta-nicotinamide D-riboside + phosphate | intracellular | 2.4.2.1 | vfu_A02877 or vfu_B01062 | -
Nicotinamide ribonucleotide phosphohydrolase | H2O + beta-nicotinamide D-ribonucleotide <-> beta-nicotinamide D-riboside + phosphate | intracellular | 3.1.3.5 | vfu_A01148 or vfu_A01336 or vfu_A02985 or vfu_B00241 or vfu_B01496 or MetaCyc_GHFS_3358_MONOMER or MetaCyc_GHFS_1166_MONOMER | -
Nicotinamide D-ribonucleotide phosphoribohydrolase | H2O + beta-nicotinamide D-ribonucleotide <-> H(+) + nicotinamide + D-ribose 5-phosphate | intracellular | 3.2.2.14 | - | -
glycerone phosphate:iminosuccinate alkyltransferase (cyclizing) | Iminoaspartate + glycerone phosphate <-> 2 H2O + quinolinate(2-) + phosphate | intracellular | 2.5.1.72 | vfu_A02339 or MetaCyc_GHFS_2310_MONOMER | -
N-formylmaleamic acid amidohydrolase | H2O + N-formylmaleamate <-> H(+) + formate + maleamate | intracellular | 3.5.1.106 | - | -

Subsystem: Nicotinate and nicotinamide metabolism